One subsystem of Lactobacillus rhamnosus strain IBL027 (Tjmoutinho/Lactobacillus), a genome-scale metabolic model of Lacticaseibacillus rhamnosus: 3 reactions and 6 genes.
The model file names no subsystems; reactions are grouped by the subsystem or pathway that their identifiers have in BiGG, VMH, KEGG or MetaCyc, so a group may be only a fragment of its pathway.

1. Sedoheptulose 1,7-bisphosphate D-glyceraldehyde-3-phosphate-lyase, EC 4.1.2.-, 4.1.2.13
   Sedoheptulose 1,7-bisphosphate <=> Glycerone-phosphate + D-Erythrose4-phosphate  (cytosol)
   Genes: 47715_._311_._peg_._236 or 47715_._311_._peg_._267 or 47715_._311_._peg_._2677 or 47715_._311_._peg_._278

2. Sedoheptulose 1,7-bisphosphate 1-phosphohydrolase, EC 3.1.3.11, 3.1.3.37
   H2O + Sedoheptulose 1,7-bisphosphate => Phosphate + Sedoheptulose7-phosphate  (cytosol)
   Genes: 47715_._311_._peg_._2012

3. D-fructose-6-phosphate D-erythrose-4-phosphate-lyase (adding phosphate; acetyl-phosphate-forming), EC 4.1.2.22
   Phosphate + D-fructose-6-phosphate => H2O + Acetylphosphate + D-Erythrose4-phosphate  (cytosol)
   Genes: 47715_._311_._peg_._1550

Subsystem: Carbon fixation in photosynthetic organisms